Styrene degradation in Mycobacterium gilvum (strain PYR-GCK)
Subsystem of Path2Models BMID000000141073, a genome-scale metabolic model of Mycobacterium gilvum (strain PYR-GCK). It holds 7 reactions and 12 genes.
The model assigns no subsystems; reactions are grouped by the KEGG pathway of their KEGG reaction, so a group may be only a fragment of its pathway. Arrows are two-way because the pipeline did not curate directions.

1. Homogentisate:oxygen 1,2-oxidoreductase (decyclizing), EC 1.13.11.5
   H(+) + 4-maleylacetoacetate <-> homogentisate + dioxygen  (intracellular)
   Genes: Mflv_4463 or MetaCyc_GHK8_4513_MONOMER

2. 2-phenylacetamide hydro-lyase (nitrile-forming), EC 4.2.1.84
   H2O + phenylacetonitrile <-> 2-phenylacetamide  (intracellular)
   Genes: Mflv_1010 or Mflv_1011

3. 2-phenylacetamide amidohydrolase, EC 3.5.1.4
   H(+) + H2O + 2-phenylacetamide <-> H(+) + NH4(+) + phenylacetate  (intracellular)
   Genes: Mflv_2712 or Mflv_4130

4. R05551, EC 3.5.1.4, 3.5.1.49
   H2O + acrylamide <-> acrylate + NH4(+)  (intracellular)
   Genes: Mflv_2712 or Mflv_4130 or MetaCyc_GHK8_1020_MONOMER or MetaCyc_GHK8_2743_MONOMER or MetaCyc_GHK8_4176_MONOMER

5. Acrylonitrile aminohydrolase, EC 3.5.5.1, 3.5.5.5, 3.5.5.7
   H(+) + 2 H2O + acrylonitrile <-> H(+) + acrylate + NH4(+)  (intracellular)

6. acrylamide hydro-lyase, EC 4.2.1.66, 4.2.1.84
   H2O + acrylonitrile <-> acrylamide  (intracellular)
   Genes: Mflv_1010 or Mflv_1011 or MetaCyc_GHK8_1014_MONOMER or MetaCyc_GHK8_1015_MONOMER

7. 4-fumarylacetoacetate fumarylhydrolase, EC 3.7.1.2
   H2O + 4-fumarylacetoacetate(2-) <-> H(+) + acetoacetate + fumarate(2-)  (intracellular)
   Genes: MetaCyc_GHK8_2189_MONOMER